A KEGG organism pathway
Organism: Bacillus sp. R45 (Prokaryotes > Bacteria > Bacilli > Bacillus)
The steps and any description are KEGG's general ones. This genome's genes are matched to them by orthology.
Only part of this genome's gene assignments is listed here.

## Reaction sequence 1 (genes listed for only part of it)
Step 1: L-Glutamyl-tRNA(Glu) => (S)-4-Amino-5-oxopentanoate. L-Glutamyl-tRNA(Glu) + NADPH + H+ <=> (S)-4-Amino-5-oxopentanoate + tRNA(Glu) + NADP+ (R04109, EC 1.2.1.70). Catalysed by glutamyl-tRNA reductase: hemA (L3V45_13185).
Step 2: (S)-4-Amino-5-oxopentanoate => 5-Aminolevulinate. Reaction R02272.
Step 3: 5-Aminolevulinate => Porphobilinogen. 2 5-Aminolevulinate <=> Porphobilinogen + 2 H2O (R00036, EC 4.2.1.24). Catalysed by porphobilinogen synthase: hemB (L3V45_13165).
Step 4: Porphobilinogen => Hydroxymethylbilane. 4 Porphobilinogen + H2O <=> Hydroxymethylbilane + 4 Ammonia (R00084, EC 2.5.1.61). Catalysed by hydroxymethylbilane synthase: hemC (L3V45_13175).
Step 5: Hydroxymethylbilane => Uroporphyrinogen III. Reaction R03165.
Step 6: Uroporphyrinogen III => Precorrin 2. 2 S-Adenosyl-L-methionine + Uroporphyrinogen III <=> 2 S-Adenosyl-L-homocysteine + Precorrin 2 (R03194, EC 2.1.1.107). Catalysed by uroporphyrin-III C-methyltransferase: cobA (L3V45_07710).
Step 7: Precorrin 2 => Sirohydrochlorin. Reaction R03947.
Step 8: Sirohydrochlorin => Siroheme. Reaction R02864.

## Further reactions
* Uroporphyrinogen III => Coproporphyrinogen III. Uroporphyrinogen III <=> Coproporphyrinogen III + 4 CO2 (R03197, EC 4.1.1.37). Catalysed by uroporphyrinogen decarboxylase: hemE (L3V45_05075).
* Uroporphyrinogen I => Coproporphyrinogen I. Uroporphyrinogen I <=> Coproporphyrinogen I + 4 CO2 (R04972, EC 4.1.1.37). Catalysed by uroporphyrinogen decarboxylase: hemE.
* Heme => Heme O. Heme + H2O + trans,trans-Farnesyl diphosphate <=> Heme O + Diphosphate (R07411, EC 2.5.1.141). Catalysed by heme o synthase: cyoE (L3V45_07355).

The pathway described above: Porphyrin metabolism - Bacillus sp. R45
KEGG pathway bacx00860
Class: Metabolism > Metabolism of cofactors and vitamins
